One subsystem of Shewanella_oneidensis_MR-1_SEED_model (yw595/SEED), a genome-scale metabolic model of Shewanella oneidensis: 12 reactions and 10 genes.
The model file names no subsystems; reactions are grouped by the subsystem or pathway that their identifiers have in BiGG, VMH, KEGG or MetaCyc, so a group may be only a fragment of its pathway.

1. 1-(5-Phospho-D-ribosyl)-ATP:pyrophosphate phosphoribosyl-transferase, EC 2.4.2.17
   ATP + PRPP -> PPi + Phosphoribosyl-ATP  (cytosol)
   Genes: peg.1858

2. Phosphoribosyl-ATP pyrophosphohydrolase, EC 3.6.1.31
   H2O + Phosphoribosyl-ATP -> PPi + Phosphoribosyl-AMP  (cytosol)
   Genes: peg.1851

3. 1-(5-phospho-D-ribosyl)-AMP 1,6-hydrolase, EC 3.5.4.19
   H2O + Phosphoribosyl-AMP -> phosphoribosylformiminoaicar-phosphate  (cytosol)
   Genes: peg.1851

4. N-(5'-Phospho-D-ribosylformimino)-5-amino-1-, EC 5.3.1.16
   phosphoribosylformiminoaicar-phosphate -> phosphoribulosylformimino-AICAR-phosphate  (cytosol)
   Genes: peg.1853

5. Imidazole-glycerol-3-phosphate synthase, EC 2.4.2.-, 4.1.3.-, 4.3.2.10
   L-Glutamine + phosphoribulosylformimino-AICAR-phosphate -> L-Glutamate + H+ + D-erythro-imidazol-glycerol-phosphate + AICAR  (cytosol)
   Genes: peg.1852andpeg.1854

6. 5-Amino-2-oxopentanoate:2-oxoglutarate aminotransferase, EC 2.6.1.9
   L-Glutamate + imidazole acetol-phosphate -> 2-Oxoglutarate + L-histidinol-phosphate  (cytosol)
   Genes: peg.1856

7. L-Histidinol-phosphate phosphohydrolase, EC 3.1.3.15
   H2O + L-histidinol-phosphate -> Phosphate + H+ + L-Histidinol  (cytosol)
   Genes: peg.1855

8. D-erythro-1-(Imidazol-4-yl)glycerol 3-phosphate hydro-lyase, EC 4.2.1.19
   D-erythro-imidazol-glycerol-phosphate -> H2O + imidazole acetol-phosphate  (cytosol)
   Genes: peg.1855

9. L-Histidine ammonia-lyase, EC 4.3.1.3
   L-Histidine -> NH3 + Urocanate  (cytosol)
   Genes: peg.92

10. 4,5-Dihydro-4-oxo-5-imidazolepropanoate hydro-lyase, EC 4.2.1.49
   H2O + Urocanate -> 4-Imidazolone-5-propanoate  (cytosol)
   Genes: peg.91

11. 4-imidazolone-5-propanoate amidohydrolase, EC 3.5.2.7
   H2O + 4-Imidazolone-5-propanoate -> N-Formimino-L-glutamate  (cytosol)
   Genes: peg.89

12. N-Formimino-L-glutamate formiminohydrolase, EC 3.5.3.8
   H2O + N-Formimino-L-glutamate -> L-Glutamate + Formamide  (cytosol)
   Genes: peg.3758

Genes: peg.1858, peg.3758, peg.92, peg.1855, peg.1856, peg.1852andpeg.1854, peg.89, peg.1851, peg.1853, peg.91

Subsystem: Histidine metabolism